Reactions with no subsystem in an organism or community that the file does not name (part 8 of 10)
Subsystem of allWorkspace (diCenzo-Lab/011_2023_Soybean_FBA), a genome-scale metabolic model of an organism or community that the file does not name. It holds 1366 reactions and 5133 genes.

reaction | equation | compartment | EC | gene rule | PMID
Leave_MNXR115841_m: Leave R DIHYDROFOLATEREDUCT-RXN m | Leave_DIHYDROFOLATE + Leave_NADPH + Leave_PROTON => Leave_NADP + Leave_THF | mitochondrion | - | Leave_G-7081 or Leave_GN7V-65138 or Leave_GN7V-66144 or Leave_GN7V-67142 or Leave_GN7V-62526 or Leave_GN7V-59039 or Leave_GN7V-54769 or Leave_GN7V-62268 or Leave_G-7081 | -
Leave_MNXR115983_m: Leave R ISOCITDEH-RXN m | Leave_NADP + Leave_THREO-DS-ISO-CITRATE <=> Leave_2-KETOGLUTARATE + Leave_CARBON-DIOXIDE + Leave_NADPH | mitochondrion | - | Leave_GN7V-41191 or Leave_GN7V-41964 or Leave_GN7V-49349 or Leave_GN7V-50896 or Leave_GN7V-54368 or Leave_GN7V-59138 | -
Leave_MNXR95655_m: Leave R 2OXOGLUTARATEDEH-RXN m | Leave_2-KETOGLUTARATE + Leave_CO-A + Leave_NAD => Leave_CARBON-DIOXIDE + Leave_NADH + Leave_SUC-COA | mitochondrion | - | - | -
Leave_MNXR101439_m: Leave R MALATE-DEH-RXN m | Leave_MAL + Leave_NAD <=> Leave_NADH + Leave OXALACETIC ACID + Leave_PROTON | mitochondrion | - | Leave_GN7V-64411 or Leave_GN7V-63744 or Leave_GN7V-62670 or Leave_GN7V-61234 or Leave_GN7V-60222 or Leave_GN7V-58493 or Leave_GN7V-55246 or Leave_GN7V-52413 or Leave_GN7V-51674 or Leave_GN7V-43584 or Leave_GN7V-43515 or Leave_GN7V-41749 or Leave_GN7V-41749 or Leave_GN7V-43515 or Leave_GN7V-43584 or Leave_GN7V-51674 or Leave_GN7V-52413 or Leave_GN7V-55246 or Leave_GN7V-58493 or Leave_GN7V-60222 or Leave_GN7V-61234 or Leave_GN7V-62670 or Leave_GN7V-63744 or Leave_GN7V-64411 | -
Leave_MNXR116078_m: Leave R NADH-DEHYDROG-A-RXN m | Leave_NADH + 5 Leave_PROTON + Leave_Ubiquinones => Leave_NAD + 4 Leave_Pumped-PROTON + Leave_Ubiquinols | mitochondrion | - | Leave_GN7V-61469 or Leave_GN7V-43324 or Leave_GN7V-51945 or Leave_GN7V-53195 or Leave_GN7V-51519 or Leave_GN7V-60364 or Leave_GN7V-64605 or Leave_GN7V-64651 or Leave_GN7V-64700 or Leave_GN7V-64736 or Leave_GN7V-64766 or Leave_GN7V-64956 or Leave_GN7V-65924 or Leave_GN7V-66134 or Leave_GN7V-66148 or Leave_GN7V-66244 or Leave_GN7V-66433 or Leave_GN7V-66604 or Leave_GN7V-66760 or Leave_GN7V-66990 or Leave_GN7V-67019 or Leave_GN7V-67251 or Leave_GN7V-41811 or Leave_GN7V-41976 or Leave_GN7V-42149 or Leave_GN7V-42166 or Leave_GN7V-42450 or Leave_GN7V-42641 or Leave_GN7V-42824 or Leave_GN7V-42862 or Leave_GN7V-43091 or Leave_GN7V-43140 or Leave_GN7V-44101 or Leave_GN7V-44337 or Leave_GN7V-44580 or Leave_GN7V-44741 or Leave_GN7V-44991 or Leave_GN7V-45258 or Leave_GN7V-45525 or Leave_GN7V-45899 or Leave_GN7V-46053 or Leave_GN7V-46084 or Leave_GN7V-46600 or Leave_GN7V-47457 or Leave_GN7V-47583 or Leave_GN7V-48293 or Leave_GN7V-48671 or Leave_GN7V-50341 or Leave_GN7V-51214 or Leave_GN7V-51373 or Leave_GN7V-52547 or Leave_GN7V-52715 or Leave_GN7V-52918 or Leave_GN7V-53909 or Leave_GN7V-53974 or Leave_GN7V-54144 or Leave_GN7V-55921 or Leave_GN7V-56269 or Leave_GN7V-56512 or Leave_GN7V-56885 or Leave_GN7V-57916 or Leave_GN7V-57946 or Leave_GN7V-58072 or Leave_GN7V-58407 or Leave_GN7V-58677 or Leave_GN7V-59238 or Leave_GN7V-59241 or Leave_GN7V-60934 or Leave_GN7V-60939 or Leave_GN7V-60949 or Leave_GN7V-61421 or Leave_GN7V-62106 or Leave_GN7V-62157 or Leave_GN7V-62370 or Leave_GN7V-62485 or Leave_GN7V-62486 or Leave_GN7V-62658 or Leave_GN7V-62792 or Leave_GN7V-63210 or Leave_GN7V-63566 or Leave_GN7V-63732 or Leave_GN7V-63803 or Leave_GN7V-64124 or Leave_GN7V-64210 | -
Leave_MNXR139901_m: Leave R 1.10.2.2-RXN m | 2 Leave_Cytochromes-C-Oxidized + 2 Leave_PROTON + Leave_Ubiquinols => 2 Leave_Cytochromes-C-Reduced + 4 Leave_Pumped-PROTON + Leave_Ubiquinones | mitochondrion | - | Leave_GN7V-62533 or Leave_GN7V-58054 or Leave_GN7V-56641 or Leave_GN7V-50242 or Leave_GN7V-58854 or Leave_GN7V-58656 or Leave_GN7V-65609 | -
Leave_1.5.5.1-RXN_m: Leave R 1.5.5.1-RXN m | Leave_ETF-Reduced + Leave_Ubiquinones => Leave_ETF-Oxidized + Leave_PROTON + Leave_Ubiquinols | mitochondrion | - | Leave_GN7V-65935 or Leave_GN7V-43893 | -
Leave_MNXR140037_m: Leave R CYTOCHROME-C-OXIDASE-RXN m | 4 Leave_Cytochromes-C-Reduced + Leave_OXYGEN-MOLECULE + 8 Leave_PROTON => 4 Leave_Cytochromes-C-Oxidized + 4 Leave_Pumped-PROTON + 2 Leave_WATER | mitochondrion | - | Leave_GN7V-64745 or Leave_GN7V-64942 or Leave_GN7V-65492 or Leave_GN7V-66112 or Leave_GN7V-66335 or Leave_GN7V-66408 or Leave_GN7V-67132 or Leave_GN7V-40494 or Leave_GN7V-43583 or Leave_GN7V-44134 or Leave_GN7V-48949 or Leave_GN7V-52361 or Leave_GN7V-55853 or Leave_GN7V-57584 or Leave_GN7V-58965 or Leave_GN7V-61741 | -
Leave_MNXR140061_m: Leave R GALACTONOLACTONE-DEHYDROGENASE-RXN m | Leave_CPD-330 + 2 Leave_Cytochromes-C-Oxidized => Leave_ASCORBATE + 2 Leave_Cytochromes-C-Reduced + 3 Leave_PROTON | mitochondrion | - | Leave_GN7V-51519 or Leave_GN7V-60364 | -
Leave_MNXR115931_m: Leave R GLUTARYL-COA-DEHYDROG-RXN m | Leave_FAD + Leave_GLUTARYL-COA + Leave_PROTON => Leave_FADH2 + Leave_GLUTACONYL-COA | mitochondrion | - | - | -
Leave_FAD_reg_m: Leave R FAD reg m | Leave_FADH2 + Leave_Ubiquinones => Leave_FAD + Leave_PROTON + Leave_Ubiquinols | mitochondrion | - | - | -
Leave_MNXR123105_m: Leave R RXN0-1134 m | Leave_Enzyme-N6-lipoyl-L-lysine + Leave_PROTON + Leave_PYRUVATE => Leave_CARBON-DIOXIDE + Leave_Enzyme-N6-S-acetyldihydrolipoyl-L-lysine | mitochondrion | - | Leave_GN7V-66878 or Leave_GN7V-40604 or Leave_GN7V-41167 or Leave_GN7V-42546 or Leave_GN7V-42893 or Leave_GN7V-43790 or Leave_GN7V-47748 or Leave_GN7V-53347 or Leave_GN7V-55230 or Leave_GN7V-58083 or Leave_GN7V-60183 or Leave_GN7V-60989 or Leave_GN7V-61290 or Leave_GN7V-61487 or Leave_GN7V-62290 or Leave_GN7V-63345 or Leave_GN7V-63509 | -
Leave_MNXR123104_m: Leave R RXN0-1133 m | Leave_CO-A + Leave_Enzyme-N6-S-acetyldihydrolipoyl-L-lysine => Leave_ACETYL-COA + Leave_Enzyme-N6-dihydrolipoyl-L-lysine | mitochondrion | - | Leave_GN7V-60478 or Leave_GN7V-57659 or Leave_GN7V-63380 or Leave_GN7V-62858 or Leave_GN7V-56825 or Leave_GN7V-54436 or Leave_GN7V-41574 or Leave_GN7V-47075 | -
Leave_MNXR123103_m: Leave R RXN0-1132 m | Leave_Enzyme-N6-dihydrolipoyl-L-lysine + Leave_NAD => Leave_Enzyme-N6-lipoyl-L-lysine + Leave_NADH + Leave_PROTON | mitochondrion | - | Leave_GN7V-66877 | -
Leave_MNXR153703_m: Leave R SPONTPRO-RXN m | Leave L-DELTA1-PYRROLINE 5-CARBOXYLATE + Leave_PROTON + Leave_WATER <=> Leave L-GLUTAMATE GAMMA-SEMIALDEHYDE | mitochondrion | - | - | -
Leave_ORNITHINE-GLU-AMINOTRANSFORASE-RXN_m: Leave R ORNITHINE-GLU-AMINOTRANSFORASE-RXN m | Leave_2-KETOGLUTARATE + Leave_L-ORNITHINE <=> Leave_GLT + Leave L-GLUTAMATE GAMMA-SEMIALDEHYDE | mitochondrion | - | - | -
Leave_MNXR144973_m: Leave R GLUTAMATE-DEHYDROGENASE-RXN m | Leave_GLT + Leave_NAD + Leave_WATER => Leave_2-KETOGLUTARATE + Leave_AMMONIUM + Leave_NADH + Leave_PROTON | mitochondrion | - | Leave_GN7V-53809 or Leave_GN7V-45912 or Leave_GN7V-63547 or Leave_GN7V-50276 or Leave_GN7V-42302 or Leave_GN7V-61333 or Leave_GN7V-43745 or Leave_GN7V-63988 | -
Leave_MNXR100024_m: Leave R GLUTAMINESYN-RXN m | Leave_AMMONIUM + Leave_ATP + Leave_GLT => Leave_ADP + Leave_GLN + Leave_PROTON + Leave_Pi | mitochondrion | - | Leave_GN7V-47920 or Leave_GN7V-50185 or Leave_GN7V-50283 or Leave_GN7V-53236 or Leave_GN7V-55666 or Leave_GN7V-56667 or Leave_GN7V-56833 or Leave_GN7V-56947 or Leave_GN7V-57534 or Leave_GN7V-60144 or Leave_GN7V-61211 or Leave_GN7V-61885 or Leave_GN7V-63540 or Leave_GN7V-63589 | -
Leave_Mitochondrial_ATP_Synthase_m: Leave R Mitochondrial ATP Synthase m | 3 Leave_ADP + 3 Leave_Pi + 10 Leave_Pumped-PROTON => 3 Leave_ATP + 7 Leave_PROTON + 3 Leave_WATER | mitochondrion | - | - | -
Leave_MNXR95386_m: Leave R ACONITATEDEHYDR-RXN m | Leave_CIT <=> Leave_CIS-ACONITATE + Leave_WATER | mitochondrion | - | Leave_GN7V-65505 or Leave_GN7V-65581 or Leave_GN7V-66543 or Leave_GN7V-66916 or Leave_GN7V-42623 or Leave_GN7V-46281 or Leave_GN7V-52038 or Leave_GN7V-54208 or Leave_GN7V-55513 or Leave_GN7V-56050 or Leave_GN7V-56776 or Leave_GN7V-58050 or Leave_GN7V-58920 or Leave_GN7V-60027 | -
Leave_MNXR115664_m: Leave R ACONITATEHYDR-RXN m | Leave_CIS-ACONITATE + Leave_WATER => Leave_THREO-DS-ISO-CITRATE | mitochondrion | - | Leave_GN7V-52038 or Leave_GN7V-58050 or Leave_GN7V-56776 or Leave_GN7V-60027 or Leave_GN7V-42623 or Leave_GN7V-55513 or Leave_GN7V-65505 or Leave_GN7V-65581 or Leave_GN7V-66543 or Leave_GN7V-66916 or Leave_GN7V-46281 or Leave_GN7V-54208 or Leave_GN7V-56050 or Leave_GN7V-58920 | -
Leave_MNXR115984_m: Leave R ISOCITRATE-DEHYDROGENASE-NAD+-RXN m | Leave_NAD + Leave_THREO-DS-ISO-CITRATE => Leave_2-KETOGLUTARATE + Leave_CARBON-DIOXIDE + Leave_NADH | mitochondrion | - | Leave_GN7V-46777 or Leave_GN7V-50461 or Leave_GN7V-50577 or Leave_GN7V-53572 or Leave_GN7V-59720 or Leave_GN7V-63534 | -
Leave_MNXR95186_m: Leave R GABATRANSAM-RXN m | Leave_2-KETOGLUTARATE + Leave_4-AMINO-BUTYRATE => Leave_GLT + Leave_SUCC-S-ALD | mitochondrion | - | Leave_GN7V-44898 or Leave_GN7V-43999 or Leave_GN7V-42516 | -
Leave_MNXR104540_m: Leave R SUCCINATE-SEMIALDEHYDE-DEHYDROGENASE-RXN m | Leave_NAD + Leave_SUCC-S-ALD + Leave_WATER => Leave_NADH + 2 Leave_PROTON + Leave_SUC | mitochondrion | - | Leave_GN7V-65511 or Leave_GN7V-41607 or Leave_GN7V-44690 or Leave_GN7V-45074 or Leave_GN7V-49336 or Leave_GN7V-61017 | -
Leave_MNXR104635_m: Leave R SUCCCOASYN-RXN m | Leave_ATP + Leave_CO-A + Leave_SUC <=> Leave_ADP + Leave_Pi + Leave_SUC-COA | mitochondrion | - | Leave_GN7V-46446 or Leave_GN7V-46353 or Leave_GN7V-63451 or Leave_GN7V-42688 or Leave_GN7V-64990 or Leave_GN7V-66676 | -
Leave_MNXR123892_m: Leave R SUCCINATE-DEHYDROGENASE-UBIQUINONE-RXN m | Leave_SUC + Leave_Ubiquinones => Leave_FUM + Leave_Ubiquinols | mitochondrion | - | Leave_GN7V-65585 or Leave_GN7V-66774 or Leave_GN7V-66813 or Leave_GN7V-66886 or Leave_GN7V-40883 or Leave_GN7V-41030 or Leave_GN7V-41904 or Leave_GN7V-43189 or Leave_GN7V-43280 or Leave_GN7V-44584 or Leave_GN7V-49820 or Leave_GN7V-51034 or Leave_GN7V-54196 or Leave_GN7V-59074 or Leave_GN7V-63624 | -
Leave_MNXR99705_m: Leave R FUMHYDR-RXN m | Leave_FUM + Leave_WATER => Leave_MAL | mitochondrion | - | Leave_GN7V-66579 or Leave_GN7V-57502 or Leave_GN7V-60779 or Leave_GN7V-63142 | -
Leave_MNXR95945_m: Leave R ARGINASE-RXN m | Leave_ARG + Leave_WATER => Leave_L-ORNITHINE + Leave_UREA | mitochondrion | - | Leave_GN7V-63421 or Leave_GN7V-54595 or Leave_GN7V-48245 or Leave_GN7V-57759 | -
Leave_MNXR96920_m: Leave R CITSYN-RXN m | Leave_ACETYL-COA + Leave OXALACETIC ACID + Leave_WATER => Leave_CIT + Leave_CO-A + Leave_PROTON | mitochondrion | - | Leave_GN7V-42225 or Leave_GN7V-43588 or Leave_GN7V-44230 or Leave_GN7V-52388 or Leave_GN7V-58812 or Leave_GN7V-61844 | -
Leave_MNXR94818_m: Leave R 2-KETO-ADIPATE-DEHYDROG-RXN m | Leave_2K-ADIPATE + Leave_CO-A + Leave_NAD => Leave_CARBON-DIOXIDE + Leave_GLUTARYL-COA + Leave_NADH | mitochondrion | - | - | -
Leave_MNXR95194_m: Leave R ACETYL-COA-ACETYLTRANSFER-RXN m | 2 Leave_ACETYL-COA <=> Leave_ACETOACETYL-COA + Leave_CO-A | mitochondrion | - | Leave_GN7V-51440 or Leave_GN7V-48250 or Leave_GN7V-47291 or Leave_GN7V-40728 | -
Leave_ACTCOA_m: Leave R ACTCOA m | Leave_3-KETOBUTYRATE + Leave_ACETYL-COA <=> Leave_ACETOACETYL-COA + Leave_ACET | mitochondrion | - | - | -
Leave_MNXR95749_m: Leave R RXN66-3 m | Leave_ACETALD + Leave_NAD + Leave_WATER => Leave_ACET + Leave_NADH + 2 Leave_PROTON | mitochondrion | - | Leave_GN7V-61820 or Leave_GN7V-52123 or Leave_GN7V-51587 or Leave_GN7V-51236 or Leave_GN7V-44597 or Leave_GN7V-60209 or Leave_GN7V-61964 or Leave_GN7V-49137 or Leave_GN7V-43049 | -
Leave_MNXR95450_m: Leave R ADENYL-KIN-RXN m | Leave_AMP + Leave_ATP => 2 Leave_ADP | mitochondrion | - | Leave_GN7V-66511 or Leave_GN7V-42186 or Leave_GN7V-42576 or Leave_GN7V-43034 or Leave_GN7V-43101 or Leave_GN7V-43222 or Leave_GN7V-45076 or Leave_GN7V-46322 or Leave_GN7V-46627 or Leave_GN7V-47378 or Leave_GN7V-47649 or Leave_GN7V-47889 or Leave_GN7V-56104 or Leave_GN7V-58443 or Leave_GN7V-58456 or Leave_GN7V-60018 or Leave_GN7V-62314 or Leave_GN7V-63430 or Leave_GN7V-63706 or Leave_GN7V-64152 | -
Leave_MNXR104275_m: Leave R SERINE-O-ACETTRAN-RXN m | Leave_ACETYL-COA + Leave_SER => Leave_ACETYLSERINE + Leave_CO-A | mitochondrion | - | Leave_GN7V-44308 or Leave_GN7V-44907 or Leave_GN7V-51161 or Leave_GN7V-52357 or Leave_GN7V-53129 or Leave_GN7V-54891 or Leave_GN7V-55149 or Leave_GN7V-57443 or Leave_GN7V-62125 or Leave_GN7V-63283 or Leave_GN7V-63617 or Leave_GN7V-63880 | -
Leave_MNXR97007_m: Leave R ACSERLY-RXN m | Leave_ACETYLSERINE + Leave_HS => Leave_ACET + Leave_CYS + Leave_PROTON | mitochondrion | - | Leave_GN7V-50667 or Leave_GN7V-42479 or Leave_GN7V-51730 or Leave_GN7V-63511 or Leave_GN7V-57535 or Leave_GN7V-44668 or Leave_GN7V-56155 or Leave_GN7V-49692 or Leave_GN7V-42488 or Leave_GN7V-63010 or Leave_GN7V-52588 or Leave_GN7V-63498 or Leave_GN7V-47216 or Leave_GN7V-42587 or Leave_GN7V-47574 or Leave_GN7V-54571 or Leave_GN7V-56201 or Leave_GN7V-48837 or Leave_GN7V-58988 | -
Leave_PROLINE-DEHYDROGENASE_m: Leave R PROLINE-DEHYDROGENASE m | Leave_ETF-Oxidized + Leave_PRO => Leave_ETF-Reduced + Leave L-DELTA1-PYRROLINE 5-CARBOXYLATE | mitochondrion | - | - | -
Root_MNXR97932_p: Root R 2PGADEHYDRAT-RXN p | Root_2-PG <=> Root_PHOSPHO-ENOL-PYRUVATE + Root_WATER | compartment p | - | Root_GN7V-67025 or Root_GN7V-44854 or Root_GN7V-46590 or Root_GN7V-47221 or Root_GN7V-49356 or Root_GN7V-49637 or Root_GN7V-50400 or Root_GN7V-51954 or Root_GN7V-52425 or Root_GN7V-54890 or Root_GN7V-55581 or Root_GN7V-62851 or Root_GN7V-64362 | -
Root_MNXR100879_p: Root R 2-ISOPROPYLMALATESYN-RXN p | Root_2-KETO-ISOVALERATE + Root_ACETYL-COA + Root_WATER => Root_3-CARBOXY-3-HYDROXY-ISOCAPROATE + Root_CO-A + Root_PROTON | compartment p | - | Root_GN7V-42024 or Root_GN7V-51763 or Root_GN7V-52762 or Root_GN7V-54206 or Root_GN7V-54743 or Root_GN7V-60197 or Root_GN7V-61463 or Root_GN7V-63964 | -
Root_MNXR95413_p: Root R ACETATE--COA-LIGASE-RXN p | Root_ACET + Root_ATP + Root_CO-A => Root_ACETYL-COA + Root_AMP + Root_PPI | compartment p | - | Root_GN7V-64443 or Root_GN7V-64134 or Root_GN7V-62579 or Root_GN7V-55356 or Root_GN7V-54760 or Root_GN7V-64601 or Root_GN7V-66135 or Root_GN7V-66698 or Root_GN7V-45324 or Root_GN7V-45906 or Root_GN7V-48352 or Root_GN7V-52612 or Root_GN7V-53208 or Root_GN7V-61052 | -
Root_MNXR145285_p: Root R INORGPYROPHOSPHAT-RXN p | Root_PPI + Root_WATER => Root_PROTON + 2 Root_Pi | compartment p | - | Root_GN7V-46444 or Root_GN7V-49466 or Root_GN7V-46090 or Root_GN7V-64113 or Root_GN7V-62885 or Root_GN7V-45335 or Root_GN7V-56475 or Root_GN7V-59272 or Root_GN7V-47792 or Root_GN7V-47565 or Root_GN7V-47076 or Root_GN7V-53102 or Root_GN7V-53619 or Root_GN7V-65081 or Root_GN7V-65632 or Root_GN7V-66359 or Root_GN7V-41666 or Root_GN7V-42119 or Root_GN7V-43763 or Root_GN7V-45923 or Root_GN7V-49114 or Root_GN7V-49735 or Root_GN7V-50412 or Root_GN7V-51924 or Root_GN7V-52041 or Root_GN7V-52653 or Root_GN7V-52861 or Root_GN7V-54500 or Root_GN7V-55259 or Root_GN7V-55782 or Root_GN7V-56148 or Root_GN7V-56190 or Root_GN7V-56434 or Root_GN7V-58080 or Root_GN7V-59401 or Root_GN7V-59535 or Root_GN7V-60217 or Root_GN7V-60448 or Root_GN7V-60665 or Root_GN7V-61407 or Root_GN7V-63272 or Root_GN7V-64459 | -
Root_MNXR99609_p: Root R 1.18.1.2-RXN p | Root_NADP + Root_PROTON + 2 Root_Reduced-ferredoxins <=> Root_NADPH + 2 Root_Oxidized-ferredoxins | compartment p | - | Root_GN7V-54359 or Root_GN7V-40932 or Root_GN7V-58700 or Root_GN7V-42256 or Root_GN7V-51716 or Root_GN7V-52078 | -
Root_MNXR97523_p: Root R ACETOLACTREDUCTOISOM-RXN p | Root_2-ACETO-LACTATE + Root_NADPH + Root_PROTON => Root_CPD-13357 + Root_NADP | compartment p | - | Root_GN7V-57181 or Root_GN7V-50702 or Root_GN7V-43829 or Root_GN7V-61805 or Root_GN7V-61743 | -
Root_MNXR97358_p: Root R DIHYDROXYISOVALDEHYDRAT-RXN p | Root_CPD-13357 => Root_2-KETO-ISOVALERATE + Root_WATER | compartment p | - | Root_GN7V-56374 | -
Root_MNXR96230_p: Root R BRANCHED-CHAINAMINOTRANSFERVAL-RXN p | Root_2-KETOGLUTARATE + Root_VAL <=> Root_2-KETO-ISOVALERATE + Root_GLT | compartment p | - | Root_GN7V-55135 or Root_GN7V-61045 | -
Root_MNXR96079_p: Root R ASPAMINOTRANS-RXN p | Root_2-KETOGLUTARATE + Root_L-ASPARTATE <=> Root_GLT + Root OXALACETIC ACID | compartment p | - | Root_GN7V-55492 or Root_GN7V-63780 or Root_GN7V-48344 or Root_GN7V-50509 or Root_GN7V-62172 or Root_GN7V-48800 or Root_GN7V-43846 or Root_GN7V-49869 or Root_GN7V-49377 or Root_GN7V-47897 or Root_GN7V-47759 or Root_GN7V-47635 or Root_GN7V-61625 or Root_GN7V-50050 or Root_GN7V-42854 or Root_GN7V-64674 | -
Root_MNXR101439_p: Root R MALATE-DEH-RXN p | Root_MAL + Root_NAD <=> Root_NADH + Root OXALACETIC ACID + Root_PROTON | compartment p | - | Root_GN7V-64411 or Root_GN7V-63744 or Root_GN7V-62670 or Root_GN7V-61234 or Root_GN7V-60222 or Root_GN7V-58493 or Root_GN7V-55246 or Root_GN7V-52413 or Root_GN7V-51674 or Root_GN7V-43584 or Root_GN7V-43515 or Root_GN7V-41749 or Root_GN7V-41749 or Root_GN7V-43515 or Root_GN7V-43584 or Root_GN7V-51674 or Root_GN7V-52413 or Root_GN7V-55246 or Root_GN7V-58493 or Root_GN7V-60222 or Root_GN7V-61234 or Root_GN7V-62670 or Root_GN7V-63744 or Root_GN7V-64411 | -
Root_MNXR144948_p: Root R GAPOXNPHOSPHN-RXN p | Root_GAP + Root_NAD + Root_Pi <=> Root_DPG + Root_NADH + Root_PROTON | compartment p | - | Root_GN7V-46171 or Root_GN7V-44444 or Root_GN7V-54075 or Root_GN7V-57445 or Root_GN7V-53553 or Root_GN7V-66521 or Root_GN7V-45370 or Root_GN7V-47655 or Root_GN7V-49632 or Root_GN7V-51082 or Root_GN7V-51273 or Root_GN7V-56340 or Root_GN7V-58526 or Root_GN7V-58711 or Root_GN7V-59014 or Root_GN7V-60975 | -
Root_MNXR100289_p: Root R GLUTAMATE-SYNTHASE-NADH-RXN p | Root_2-KETOGLUTARATE + Root_GLN + Root_NADH + Root_PROTON => 2 Root_GLT + Root_NAD | compartment p | - | Root_GN7V-65341 or Root_GN7V-66680 or Root_GN7V-42819 or Root_GN7V-44822 or Root_GN7V-47186 or Root_GN7V-47993 | -
Root_MNXR96228_p: Root R BRANCHED-CHAINAMINOTRANSFERILEU-RXN p | Root_2-KETOGLUTARATE + Root_ILE <=> Root_2-KETO-3-METHYL-VALERATE + Root_GLT | compartment p | - | Root_GN7V-55135 or Root_GN7V-61045 | -
Root_MNXR96229_p: Root R BRANCHED-CHAINAMINOTRANSFERLEU-RXN p | Root_2-KETOGLUTARATE + Root_LEU <=> Root_2K-4CH3-PENTANOATE + Root_GLT | compartment p | - | Root_GN7V-58225 or Root_GN7V-60402 or Root_GN7V-44799 or Root_GN7V-49177 or Root_GN7V-55037 or Root_GN7V-52377 or Root_GN7V-50553 or Root_GN7V-55183 or Root_GN7V-60034 or Root_GN7V-64082 or Root_GN7V-42853 or Root_GN7V-66781 or Root_GN7V-55135 or Root_GN7V-61045 | -
Root_MNXR115926_p: Root R GLURS-RXN p | Root_ATP + Root_GLT-tRNAs + Root_GLT + Root_PROTON => Root_AMP + Root_Charged-GLT-tRNAs + Root_PPI | compartment p | - | Root_GN7V-66667 or Root_GN7V-40866 or Root_GN7V-41380 or Root_GN7V-50443 or Root_GN7V-52622 or Root_GN7V-61448 | -
Root_MNXR102231_p: Root R OROPRIBTRANS-RXN p | Root_OROTIDINE-5-PHOSPHATE + Root_PPI <=> Root_OROTATE + Root_PRPP | compartment p | - | Root_GN7V-65730 or Root_GN7V-47880 or Root_GN7V-50831 or Root_GN7V-51377 or Root_GN7V-57705 or Root_GN7V-59686 | -
Root_MNXR153057_p: Root R ATPPHOSPHORIBOSYLTRANS-RXN p | Root_ATP + Root_PROTON + Root_PRPP => Root_PHOSPHORIBOSYL-ATP + Root_PPI | compartment p | - | Root_GN7V-41204 or Root_GN7V-47971 or Root_GN7V-56717 | -
Root_MNXR100287_p: Root R PRPPAMIDOTRANS-RXN p | Root_5-P-BETA-D-RIBOSYL-AMINE + Root_GLT + Root_PPI <=> Root_GLN + Root_PRPP + Root_WATER | compartment p | - | Root_GN7V-43293 or Root_GN7V-44216 or Root_GN7V-44908 or Root_GN7V-46779 or Root_GN7V-62280 | -
Root_MNXR102539_p: Root R 6PGLUCONOLACT-RXN p | Root_D-6-P-GLUCONO-DELTA-LACTONE + Root_WATER => Root_CPD-2961 + Root_PROTON | compartment p | - | Root_GN7V-43815 or Root_GN7V-46258 or Root_GN7V-53560 or Root_GN7V-59532 or Root_GN7V-60776 or Root_GN7V-63712 | -
Root_MNXR145329_p: Root R 2.3.1.180-RXN p | Root_ACETYL-COA + Root_MALONYL-ACP + Root_PROTON => Root_Acetoacetyl-ACPs + Root_CARBON-DIOXIDE + Root_CO-A | compartment p | - | Root_GN7V-50614 or Root_GN7V-56900 or Root_GN7V-42109 | -
Root_MNXR152673_p: Root R RXN-9514 p | Root_Acetoacetyl-ACPs + Root_NADPH + Root_PROTON => Root_Beta-3-hydroxybutyryl-ACPs + Root_NADP | compartment p | - | - | -
Root_MNXR115649_p: Root R 6PGLUCONDEHYDROG-RXN p | Root_CPD-2961 + Root_NADP => Root_CARBON-DIOXIDE + Root_NADPH + Root_RIBULOSE-5P | compartment p | - | - | -
Root_MNXR108735_p: Root R AIRCARBOXY-RXN p | Root_5-PHOSPHORIBOSYL-5-AMINOIMIDAZOLE + Root_CARBON-DIOXIDE => Root_PHOSPHORIBOSYL-CARBOXY-AMINOIMIDAZOLE + 2 Root_PROTON | compartment p | - | Root_GN7V-44135 or Root_GN7V-61615 | -
Root_MNXR153216_p: Root R 2.7.7.60-RXN p | Root_2-C-METHYL-D-ERYTHRITOL-4-PHOSPHATE + Root_CTP + Root_PROTON => Root_4-CYTIDINE-5-DIPHOSPHO-2-C + Root_PPI | compartment p | - | Root_GN7V-54067 | -
Root_MNXR95842_p: Root R PRTRANS-RXN p | Root_N-5-PHOSPHORIBOSYL-ANTHRANILATE + Root_PPI <=> Root_ANTHRANILATE + Root_PRPP | compartment p | - | Root_GN7V-65809 or Root_GN7V-50541 | -
Root_MNXR153194_p: Root R RXN1F-66 p | Root_CHLOROPHYLLIDE-A + Root_PHYTYL-PYROPHOSPHATE + Root_PROTON <=> Root_CHLOROPHYLL-A + Root_PPI | compartment p | - | Root_GN7V-57877 or Root_GN7V-45463 or Root_GN7V-44557 or Root_GN7V-48103 | -
Root_MNXR153164_p: Root R 2.7.1.148-RXN p | Root_4-CYTIDINE-5-DIPHOSPHO-2-C + Root_ATP => Root_2-PHOSPHO-4-CYTIDINE-5-DIPHOSPHO-2-C-MET + Root_ADP + Root_PROTON | compartment p | - | Root_GN7V-40941 or Root_GN7V-52484 or Root_GN7V-60062 | -
Root_MNXR101424_p: Root R RXN0-302 p | Root_2-PHOSPHO-4-CYTIDINE-5-DIPHOSPHO-2-C-MET => Root_2C-METH-D-ERYTHRITOL-CYCLODIPHOSPHATE + Root_CMP | compartment p | - | Root_GN7V-56529 or Root_GN7V-57847 | -
Root_MNXR112205_p: Root R RXN0-882 p | Root_2C-METH-D-ERYTHRITOL-CYCLODIPHOSPHATE + Root_PROTON + 2 Root_Reduced-ferredoxins => Root_HYDROXY-METHYL-BUTENYL-DIP + 2 Root_Oxidized-ferredoxins + Root_WATER | compartment p | - | Root_GN7V-46685 or Root_GN7V-56149 | -
Root_MNXR96485_p: Root R CARBPSYN-RXN p | 2 Root_ATP + Root_GLN + Root_HCO3 + Root_WATER => 2 Root_ADP + Root_CARBAMOYL-P + Root_GLT + 2 Root_PROTON + Root_Pi | compartment p | - | Root_GN7V-62829 or Root_GN7V-62090 or Root_GN7V-64537 or Root_GN7V-65751 or Root_GN7V-65991 or Root_GN7V-43803 or Root_GN7V-46118 or Root_GN7V-48118 or Root_GN7V-49924 | -
Root_MNXR96080_p: Root R ASPCARBTRANS-RXN p | Root_CARBAMOYL-P + Root_L-ASPARTATE => Root_CARBAMYUL-L-ASPARTATE + Root_PROTON + Root_Pi | compartment p | - | Root_GN7V-41152 or Root_GN7V-41719 or Root_GN7V-48279 or Root_GN7V-49752 or Root_GN7V-57256 | -
Root_MNXR146818_p: Root R ACETOLACTSYN-RXN p | Root_PROTON + 2 Root_PYRUVATE => Root_2-ACETO-LACTATE + Root_CARBON-DIOXIDE | compartment p | - | Root_GN7V-57156 or Root_GN7V-55556 or Root_GN7V-42859 or Root_GN7V-57108 or Root_GN7V-54781 or Root_GN7V-48566 or Root_GN7V-48544 | -
Root_MNXR103435_p: Root R RIBULOSE-BISPHOSPHATE-CARBOXYLASE-RXN p | Root_CARBON-DIOXIDE + Root_D-RIBULOSE-15-P2 + Root_WATER => 2 Root_G3P + 2 Root_PROTON | compartment p | - | Root_GN7V-41340 or Root_GN7V-44498 or Root_GN7V-45417 or Root_GN7V-46152 or Root_GN7V-46208 or Root_GN7V-46977 or Root_GN7V-49145 or Root_GN7V-49914 or Root_GN7V-52285 or Root_GN7V-55537 or Root_GN7V-56344 or Root_GN7V-63349 | -
Root_MNXR102547_p: Root R 3PGAREARR-RXN p | Root_2-PG <=> Root_G3P | compartment p | - | Root_GN7V-41742 or Root_GN7V-62483 or Root_GN7V-45448 | -
Root_MNXR102527_p: Root R PGLYCDEHYDROG-RXN p | Root_G3P + Root_NAD <=> Root_3-P-HYDROXYPYRUVATE + Root_NADH + Root_PROTON | compartment p | - | Root_GN7V-44543 or Root_GN7V-48681 or Root_GN7V-56612 or Root_GN7V-60466 or Root_GN7V-63161 | -
Root_HOMOSERDEHYDROG-RXN-NAD_p: Root R HOMOSERDEHYDROG-RXN-NAD p | Root_L-ASPARTATE-SEMIALDEHYDE + Root_NADH + Root_PROTON => Root_HOMO-SER + Root_NAD | compartment p | - | Root_GN7V-44119 or Root_GN7V-48979 or Root_GN7V-44712 or Root_GN7V-49052 or Root_GN7V-64126 | -
Root_MNXR100737_p: Root R HOMOSERKIN-RXN p | Root_ATP + Root_HOMO-SER => Root_ADP + Root_O-PHOSPHO-L-HOMOSERINE + Root_PROTON | compartment p | - | Root_GN7V-66533 or Root_GN7V-62296 | -
Root_MNXR97021_p: Root R CYSPH-RXN p | Root_CYS + Root_O-PHOSPHO-L-HOMOSERINE => Root_L-CYSTATHIONINE + Root_Pi | compartment p | - | Root_GN7V-45768 or Root_GN7V-53853 or Root_GN7V-61827 | -
Root_MNXR96469_p: Root R CYSTATHIONINE-BETA-LYASE-RXN p | Root_L-CYSTATHIONINE + Root_WATER => Root_AMMONIUM + Root_HOMO-CYS + Root_PYRUVATE | compartment p | - | Root_GN7V-49351 or Root_GN7V-43158 or Root_GN7V-41494 | -
Root_MNXR115965_p: Root R HOMOCYSMETB12-RXN p | Root_5-METHYL-THF + Root_HOMO-CYS => Root_MET + Root_THF | compartment p | - | - | -
Root_MNXR115952_p: Root R GLYOHMETRANS-RXN p | Root_SER + Root_THF <=> Root_GLY + Root_METHYLENE-THF + Root_WATER | compartment p | - | Root_GN7V-64595 or Root_GN7V-65272 or Root_GN7V-66551 or Root_GN7V-41277 or Root_GN7V-43993 or Root_GN7V-46375 or Root_GN7V-47833 or Root_GN7V-48482 or Root_GN7V-51431 or Root_GN7V-52617 or Root_GN7V-52972 or Root_GN7V-54123 or Root_GN7V-56574 or Root_GN7V-59189 or Root_GN7V-60271 or Root_GN7V-61285 or Root_GN7V-63027 or Root_GN7V-63134 or Root_GN7V-63905 | -
Root_MNXR103139_p: Root R GLYRIBONUCSYN-RXN p | Root_5-P-BETA-D-RIBOSYL-AMINE + Root_ATP + Root_GLY => Root_5-PHOSPHO-RIBOSYL-GLYCINEAMIDE + Root_ADP + Root_PROTON + Root_Pi | compartment p | - | Root_GN7V-62561 | -
Root_MNXR145321_p: Root R ACETOOHBUTREDUCTOISOM-RXN p | Root_2-ACETO-2-HYDROXY-BUTYRATE + Root_NADPH + Root_PROTON => Root_1-KETO-2-METHYLVALERATE + Root_NADP | compartment p | - | - | -
Root_MNXR97359_p: Root R DIHYDROXYMETVALDEHYDRAT-RXN p | Root_1-KETO-2-METHYLVALERATE => Root_2-KETO-3-METHYL-VALERATE + Root_WATER | compartment p | - | - | -
Root_MNXR97218_p: Root R DAHPSYN-RXN p | Root_ERYTHROSE-4P + Root_PHOSPHO-ENOL-PYRUVATE + Root_WATER => Root_3-DEOXY-D-ARABINO-HEPTULOSONATE-7-P + Root_Pi | compartment p | - | Root_GN7V-41038 or Root_GN7V-48419 or Root_GN7V-60346 or Root_GN7V-63304 | -
Root_MNXR153355_p: Root R 3-DEHYDROQUINATE-SYNTHASE-RXN p | Root_3-DEOXY-D-ARABINO-HEPTULOSONATE-7-P => Root_DEHYDROQUINATE + Root_Pi | compartment p | - | Root_GN7V-40488 or Root_GN7V-40498 | -
Root_MNXR153360_p: Root R 3-DEHYDROQUINATE-DEHYDRATASE-RXN p | Root_DEHYDROQUINATE => Root_3-DEHYDRO-SHIKIMATE + Root_WATER | compartment p | - | Root_GN7V-52609 or Root_GN7V-58930 or Root_GN7V-59393 or Root_GN7V-63374 or Root_GN7V-64219 | -
Root_MNXR108904_p: Root R FGAMSYN-RXN p | Root_5-P-RIBOSYL-N-FORMYLGLYCINEAMIDE + Root_ATP + Root_GLN + Root_WATER => Root_5-PHOSPHORIBOSYL-N-FORMYLGLYCINEAMIDINE + Root_ADP + Root_GLT + Root_PROTON + Root_Pi | compartment p | - | Root_GN7V-41482 or Root_GN7V-62478 | -
Root_MNXR151588_p: Root R ACETOOHBUTSYN-RXN p | Root_2-OXOBUTANOATE + Root_PROTON + Root_PYRUVATE => Root_2-ACETO-2-HYDROXY-BUTYRATE + Root_CARBON-DIOXIDE | compartment p | - | - | -
Root_._p: Root R RXN0-5224 p | Root_HCO3 + Root_PROTON <=> Root_CARBON-DIOXIDE + Root_WATER | compartment p | - | - | -
Root_MNXR146119_p: Root R HISTCYCLOHYD-RXN p | Root_PHOSPHORIBOSYL-AMP + Root_WATER => Root_PHOSPHORIBOSYL-FORMIMINO-AICAR-P | compartment p | - | Root_GN7V-66652 or Root_GN7V-54618 | -
Root_MNXR103169_p: Root R PRIBFAICARPISOM-RXN p | Root_PHOSPHORIBOSYL-FORMIMINO-AICAR-P <=> Root_PHOSPHORIBULOSYL-FORMIMINO-AICAR-P | compartment p | - | Root_GN7V-46554 or Root_GN7V-53813 or Root_GN7V-63338 | -
Root_MNXR100811_p: Root R GLUTAMIDOTRANS-RXN p | Root_GLN + Root_PHOSPHORIBULOSYL-FORMIMINO-AICAR-P => Root_AICAR + Root_D-ERYTHRO-IMIDAZOLE-GLYCEROL-P + Root_GLT + Root_PROTON | compartment p | - | Root_GN7V-66383 or Root_GN7V-51782 or Root_GN7V-53206 or Root_GN7V-55705 or Root_GN7V-56518 or Root_GN7V-58892 | -
Root_MNXR100813_p: Root R IMIDPHOSDEHYD-RXN p | Root_D-ERYTHRO-IMIDAZOLE-GLYCEROL-P => Root_IMIDAZOLE-ACETOL-P + Root_WATER | compartment p | - | Root_GN7V-43656 or Root_GN7V-46424 or Root_GN7V-59941 | -
Root_MNXR95852_p: Root R HISTAMINOTRANS-RXN p | Root_GLT + Root_IMIDAZOLE-ACETOL-P => Root_2-KETOGLUTARATE + Root_L-HISTIDINOL-P | compartment p | - | Root_GN7V-50429 | -
Root_MNXR100642_p: Root R HISTIDPHOS-RXN p | Root_L-HISTIDINOL-P + Root_WATER => Root_HISTIDINOL + Root_Pi | compartment p | - | Root_GN7V-62723 or Root_GN7V-41122 | -
Root_MNXR100587_p: Root R RXN-8001 p | Root_HISTIDINOL + 2 Root_NAD + Root_WATER => Root_HIS + 2 Root_NADH + 3 Root_PROTON | compartment p | - | Root_GN7V-64973 or Root_GN7V-42392 or Root_GN7V-55818 or Root_GN7V-61942 | -
Root_PYRROLINECARBREDUCT-RXN-NAD_p: Root R PYRROLINECARBREDUCT-RXN-NAD p | Root L-DELTA1-PYRROLINE 5-CARBOXYLATE + Root_NADH + 2 Root_PROTON => Root_NAD + Root_PRO | compartment p | - | Root_GN7V-47126 or Root_GN7V-56268 | -
Root_MNXR99475_p: Root R 1.2.1.2-RXN p | Root_FORMATE + Root_NAD => Root_CARBON-DIOXIDE + Root_NADH | compartment p | - | Root_GN7V-41395 or Root_GN7V-41522 or Root_GN7V-58060 | -
Root_MNXR150063_p: Root R RXN-9635 p | Root_NADH + Root_Octadec-2-enoyl-ACPs + Root_PROTON => Root_NAD + Root_Stearoyl-ACPs | compartment p | - | Root_GN7V-46389 or Root_GN7V-45053 or Root_GN7V-40755 or Root_GN7V-51787 | -
Root_MNXR148127_p: Root R RXN-7903 p | Root_OXYGEN-MOLECULE + 2 Root_PROTON + 2 Root_Reduced-ferredoxins + Root_Stearoyl-ACPs => Root_Oleoyl-ACPs + 2 Root_Oxidized-ferredoxins + 2 Root_WATER | compartment p | - | - | -
Root_MNXR146121_p: Root R HISTPRATPHYD-RXN p | Root_PHOSPHORIBOSYL-ATP + Root_WATER => Root_PHOSPHORIBOSYL-AMP + Root_PPI + 2 Root_PROTON | compartment p | - | Root_GN7V-66652 or Root_GN7V-54618 | -
Root_MNXR96039_p: Root R ASPARTATE-SEMIALDEHYDE-DEHYDROGENASE-RXN p | Root_L-BETA-ASPARTYL-P + Root_NADPH + Root_PROTON => Root_L-ASPARTATE-SEMIALDEHYDE + Root_NADP + Root_Pi | compartment p | - | Root_GN7V-45187 or Root_GN7V-50871 | -
Root_MNXR113514_p: Root R DIHYDRODIPICSYN-RXN p | Root_L-ASPARTATE-SEMIALDEHYDE + Root_PYRUVATE => Root_2-3-DIHYDRODIPICOLINATE + Root_PROTON + 2 Root_WATER | compartment p | - | Root_GN7V-58264 or Root_GN7V-47804 or Root_GN7V-46484 or Root_GM-DAPA | -
Root_MNXR95958_p: Root R CARBOXYCYCLOHEXADIENYL-DEHYDRATASE-RXN p | Root_CPD-659 + Root_PROTON => Root_CARBON-DIOXIDE + Root_PHE + Root_WATER | compartment p | - | Root_GN7V-58461 or Root_GN7V-49901 or Root_GN7V-55378 or Root_GN7V-54728 or Root_GN7V-52589 or Root_GN7V-55523 or Root_GN7V-55750 or Root_GN7V-60648 or Root_GN7V-65444 or Root_GN7V-43360 or Root_GN7V-45036 | -
Root_MNXR100658_p: Root R OHMETHYLBILANESYN-RXN p | 4 Root_PORPHOBILINOGEN + Root_WATER => 4 Root_AMMONIUM + Root_HYDROXYMETHYLBILANE | compartment p | - | Root_GN7V-49117 or Root_GN7V-51835 or Root_GN7V-60738 or Root_GN7V-61748 | -
Root_MNXR100024_p: Root R GLUTAMINESYN-RXN p | Root_AMMONIUM + Root_ATP + Root_GLT => Root_ADP + Root_GLN + Root_PROTON + Root_Pi | compartment p | - | Root_GN7V-47920 or Root_GN7V-50185 or Root_GN7V-50283 or Root_GN7V-53236 or Root_GN7V-55666 or Root_GN7V-56667 or Root_GN7V-56833 or Root_GN7V-56947 or Root_GN7V-57534 or Root_GN7V-60144 or Root_GN7V-61211 or Root_GN7V-61885 or Root_GN7V-63540 or Root_GN7V-63589 | -
Root_MNXR97141_p: Root R DIAMINOPIMDECARB-RXN p | Root_MESO-DIAMINOPIMELATE + Root_PROTON => Root_CARBON-DIOXIDE + Root_LYS | compartment p | - | Root_GN7V-48527 or Root_GN7V-49007 or Root_GN7V-52951 or Root_GN7V-58859 | -
Root_MNXR97428_p: Root R DIHYDROOROT-RXN p | Root_CARBAMYUL-L-ASPARTATE + Root_PROTON => Root_DI-H-OROTATE + Root_WATER | compartment p | - | Root_GN7V-40596 or Root_GN7V-55078 or Root_GN7V-59501 | -
Root_MNXR97144_p: Root R RXN-7737 p | Root_2-KETOGLUTARATE + Root_LL-DIAMINOPIMELATE <=> Root_DELTA1-PIPERIDEINE-2-6-DICARBOXYLATE + Root_GLT + Root_PROTON + Root_WATER | compartment p | - | Root_GN7V-42272 or Root_GN7V-43216 or Root_GN7V-50689 or Root_GN7V-55420 or Root_GN7V-58852 or Root_GN7V-63965 | -
Root_DIHYDROPICRED-RXN-(NADP)_p: Root R DIHYDROPICRED-RXN-(NADP) p | Root_2-3-DIHYDRODIPICOLINATE + Root_NADPH + Root_PROTON => Root_DELTA1-PIPERIDEINE-2-6-DICARBOXYLATE + Root_NADP | compartment p | - | Root_GN7V-41862 or Root_GN7V-56626 | -
Root_MNXR153709_p: Root R GLU6PDEHYDROG-RXN p | Root_GLC-6-P + Root_NADP => Root_D-6-P-GLUCONO-DELTA-LACTONE + Root_NADPH + Root_PROTON | compartment p | - | Root_GN7V-45131 or Root_GN7V-46335 or Root_GN7V-47220 or Root_GN7V-49684 or Root_GN7V-53637 or Root_GN7V-55001 or Root_GN7V-57152 or Root_GN7V-60757 or Root_GN7V-61008 or Root_GN7V-63790 | -
Root_MNXR153414_p: Root R DXPREDISOM-RXN p | Root_DEOXYXYLULOSE-5P + Root_NADPH + Root_PROTON => Root_2-C-METHYL-D-ERYTHRITOL-4-PHOSPHATE + Root_NADP | compartment p | - | Root_GN7V-44070 or Root_GN7V-52983 or Root_GN7V-42877 or Root_GN7V-56658 or Root_GN7V-62735 | -
Root_MNXR101443_p: Root R MALIC-NADP-RXN p | Root_MAL + Root_NADP => Root_CARBON-DIOXIDE + Root_NADPH + Root_PYRUVATE | compartment p | - | Root_GN7V-66052 or Root_GN7V-42245 or Root_GN7V-44256 or Root_GN7V-51054 or Root_GN7V-52713 or Root_GN7V-53121 or Root_GN7V-54579 or Root_GN7V-54855 or Root_GN7V-56733 or Root_GN7V-57208 or Root_GN7V-57420 or Root_GN7V-58296 or Root_GN7V-62030 or Root_GN7V-63610 | -
Root_MNXR153417_p: Root R DXS-RXN p | Root_GAP + Root_PROTON + Root_PYRUVATE => Root_CARBON-DIOXIDE + Root_DEOXYXYLULOSE-5P | compartment p | - | Root_GN7V-41974 or Root_GN7V-44070 or Root_GN7V-48057 or Root_GN7V-48821 or Root_GN7V-49960 or Root_GN7V-52983 or Root_GN7V-53395 or Root_GN7V-55079 or Root_GN7V-55866 or Root_GN7V-57751 or Root_GN7V-60312 or Root_GN7V-62289 or Root_GN7V-63125 | -
Root_MNXR100098_p: Root R GLUTATHIONE-REDUCT-NADPH-RXN p | Root_NADPH + Root_OXIDIZED-GLUTATHIONE + Root_PROTON => 2 Root_GLUTATHIONE + Root_NADP | compartment p | - | Root_GN7V-65802 or Root_GN7V-67290 or Root_GN7V-43768 or Root_GN7V-49552 or Root_GN7V-51135 or Root_GN7V-58185 or Root_GN7V-60196 | -
Root_MNXR100441_p: Root R 1.8.4.9-RXN p | Root_APS + 2 Root_GLUTATHIONE => Root_AMP + Root_OXIDIZED-GLUTATHIONE + 2 Root_PROTON + Root_SO3 | compartment p | - | - | -
Root_MNXR104653_p: Root R SULFITE-REDUCTASE-FERREDOXIN-RXN p | 8 Root_PROTON + 6 Root_Reduced-ferredoxins + Root_SO3 => Root_HS + 6 Root_Oxidized-ferredoxins + 3 Root_WATER | compartment p | - | Root_GN7V-41969 or Root_GN7V-46385 | -
Root_MNXR100827_p: Root R RXN-8991 p | Root_CPD-9451 + Root_WATER => Root_2-D-THREO-HYDROXY-3-CARBOXY-ISOCAPROATE | compartment p | - | Root_GN7V-58396 or Root_GN7V-49640 or Root_GN7V-53960 or Root_GN7V-42494 or Root_GN7V-53723 or Root_GN7V-56522 or Root_GN7V-62270 | -
Root_MNXR100878_p: Root R 3-ISOPROPYLMALDEHYDROG-RXN p | Root_2-D-THREO-HYDROXY-3-CARBOXY-ISOCAPROATE + Root_NAD => Root_CPD-7100 + Root_NADH + Root_PROTON | compartment p | - | Root_GN7V-52900 or Root_GN7V-53162 or Root_GN7V-61498 | -
Root_MNXR122929_p: Root R RXN-9657 p | Root_Crotonyl-ACPs + Root_NADH + Root_PROTON => Root_Butanoyl-ACPs + Root_NAD | compartment p | - | Root_GN7V-46389 or Root_GN7V-45053 or Root_GN7V-40755 or Root_GN7V-51787 | -
Root_MNXR149055_p: Root R RXN-9658 p | Root_Hex-2-enoyl-ACPs + Root_NADH + Root_PROTON => Root_Hexanoyl-ACPs + Root_NAD | compartment p | - | Root_GN7V-46389 or Root_GN7V-45053 or Root_GN7V-40755 or Root_GN7V-51787 | -
Root_MNXR149065_p: Root R RXN-9659 p | Root_2-Octenoyl-ACPs + Root_NADH + Root_PROTON => Root_NAD + Root_Octanoyl-ACPs | compartment p | - | Root_GN7V-46389 or Root_GN7V-45053 or Root_GN7V-40755 or Root_GN7V-51787 | -
Root_MNXR122930_p: Root R RXN-9660 p | Root_NADH + Root_PROTON + Root_Trans-D2-decenoyl-ACPs => Root_Decanoyl-ACPs + Root_NAD | compartment p | - | Root_GN7V-46389 or Root_GN7V-45053 or Root_GN7V-40755 or Root_GN7V-51787 | -
Root_MNXR148943_p: Root R RXN-9661 p | Root_Dodec-2-enoyl-ACPs + Root_NADH + Root_PROTON => Root_Dodecanoyl-ACPs + Root_NAD | compartment p | - | Root_GN7V-46389 or Root_GN7V-45053 or Root_GN7V-40755 or Root_GN7V-51787 | -
Root_MNXR149083_p: Root R RXN-9662 p | Root_NADH + Root_PROTON + Root_Tetradec-2-enoyl-ACPs => Root_Myristoyl-ACPs + Root_NAD | compartment p | - | Root_GN7V-46389 or Root_GN7V-45053 or Root_GN7V-40755 or Root_GN7V-51787 | -
Root_MNXR149093_p: Root R RXN-9663 p | Root_2-Hexadecenoyl-ACPs + Root_NADH + Root_PROTON => Root_NAD + Root_Palmitoyl-ACPs | compartment p | - | Root_GN7V-46389 or Root_GN7V-45053 or Root_GN7V-40755 or Root_GN7V-51787 | -
Root_MNXR150059_p: Root R RXN-9632 p | Root_MALONYL-COA + Root_PROTON + Root_Palmitoyl-ACPs => Root_3-oxo-stearoyl-ACPs + Root_CARBON-DIOXIDE + Root_CO-A | compartment p | - | - | -
Root_MNXR122911_p: Root R RXN-9633 p | Root_3-oxo-stearoyl-ACPs + Root_NADPH + Root_PROTON => Root_NADP + Root_R-3-hydroxystearoyl-ACPs | compartment p | - | - | -
Root_MNXR122912_p: Root R RXN-9634 p | Root_R-3-hydroxystearoyl-ACPs => Root_Octadec-2-enoyl-ACPs + Root_WATER | compartment p | - | - | -
Root_MNXR103260_p: Root R RXN0-5114 p | Root_3-P-SERINE + Root_WATER => Root_Pi + Root_SER | compartment p | - | Root_GN7V-61152 or Root_GN7V-64505 | -
Root_MNXR146597_p: Root R RXN0-2382 p | Root_INDOLE + Root_SER => Root_TRP + Root_WATER | compartment p | - | Root_GN7V-56753 or Root_GN7V-56577 or Root_GN7V-63395 or Root_GN7V-49636 or Root_GN7V-59000 or Root_GN7V-53307 or Root_GN7V-43081 or Root_GN7V-50066 | -